model_red (coltonlloyd/OptAux): Transport, Inner Membrane (part 2 of 2)
Organism: Escherichia coli str. K-12 substr. MG1655
312 reactions and 236 genes.

163. Isethionate transport via ABC system (periplasm)
   H2O [cytosol] + ATP [cytosol] + Isethionic acid [periplasm] => Isethionic acid [cytosol] + H+ [cytosol] + ADP [cytosol] + Phosphate [cytosol]
   Genes: (tauA [b0365] and tauB [b0366] and tauC [b0367]) or (ssuA [b0936] and ssuB [b0933] and ssuC [b0934])

164. KDO(2)-lipid IV A transport via ABC system (periplasm)
   H2O [cytosol] + ATP [cytosol] + KDO(2)-lipid IV(A) [cytosol] => KDO(2)-lipid IV(A) [periplasm] + H+ [cytosol] + ADP [cytosol] + Phosphate [cytosol]
   Genes: msbA [b0914]

165. L-lactate reversible transport via proton symport (periplasm)
   H+ [periplasm] + L-Lactate [periplasm] <=> L-Lactate [cytosol] + H+ [cytosol]
   Genes: lldP [b3603] or glcA [b2975]

166. L-alanyl-D-glutamate transport in via proton symport (periplasm)
   L-alanine-D-glutamate [periplasm] + H+ [periplasm] => L-alanine-D-glutamate [cytosol] + H+ [cytosol]
   Genes: dtpA [b1634] or dtpB [b3496] or dtpC [b4130] or dtpD [b0709]

167. L-alanyl-L-glutamate transport in via proton symport (periplasm)
   L-alanine-L-glutamate [periplasm] + H+ [periplasm] => L-alanine-L-glutamate [cytosol] + H+ [cytosol]
   Genes: dtpA [b1634] or dtpB [b3496] or dtpC [b4130] or dtpD [b0709]

168. L-leucine transport via ABC system (periplasm)
   ATP [cytosol] + H2O [cytosol] + L-Leucine [periplasm] => L-Leucine [cytosol] + H+ [cytosol] + ADP [cytosol] + Phosphate [cytosol]
   Genes: (livF [b3454] and livG [b3455] and livH [b3457] and livJ [b3460] and livM [b3456]) or (livF [b3454] and livG [b3455] and livH [b3457] and livK [b3458] and livM [b3456])

169. L-leucine reversible transport via proton symport (periplasm)
   L-Leucine [periplasm] + H+ [periplasm] <=> L-Leucine [cytosol] + H+ [cytosol]
   Genes: brnQ [b0401]

170. Lipoate transport via proton symport (periplasm)
   Lipoate [periplasm] + H+ [periplasm] => H+ [cytosol] + Lipoate [cytosol]

171. L-Lyxose transport via proton symport (periplasm)
   L-Lyxose [periplasm] + H+ [periplasm] => H+ [cytosol] + L-Lyxose [cytosol]
   Genes: rhaT [b3907]

172. D-Malate transport via proton symport (2 H) (periplasm)
   D-Malate [periplasm] + 2 H+ [periplasm] => D-Malate [cytosol] + 2 H+ [cytosol]
   Genes: dctA [b3528]

173. Maltohexaose transport via ABC system (periplasm)
   H2O [cytosol] + ATP [cytosol] + Maltohexaose [periplasm] => Maltohexaose [cytosol] + H+ [cytosol] + ADP [cytosol] + Phosphate [cytosol]
   Genes: malE [b4034] and malF [b4033] and malG [b4032] and malK [b4035]

174. Maltopentaose transport via ABC system (periplasm)
   H2O [cytosol] + ATP [cytosol] + Maltopentaose [periplasm] => H+ [cytosol] + ADP [cytosol] + Maltopentaose [cytosol] + Phosphate [cytosol]
   Genes: malE [b4034] and malF [b4033] and malG [b4032] and malK [b4035]

175. Maltotriose transport via ABC system (periplasm), EC 3.6.3
   H2O [cytosol] + ATP [cytosol] + Maltotriose [periplasm] => H+ [cytosol] + ADP [cytosol] + Phosphate [cytosol] + Maltotriose [cytosol]
   Genes: malE [b4034] and malF [b4033] and malG [b4032] and malK [b4035]

176. Maltotetraose transport via ABC system (periplasm), EC 3.6.3
   H2O [cytosol] + ATP [cytosol] + Maltotetraose [periplasm] => Maltotetraose [cytosol] + H+ [cytosol] + ADP [cytosol] + Phosphate [cytosol]
   Genes: malE [b4034] and malF [b4033] and malG [b4032] and malK [b4035]

177. Maltose transport via ABC system (periplasm), EC 3.6.3.19
   H2O [cytosol] + ATP [cytosol] + Maltose [periplasm] => H+ [cytosol] + ADP [cytosol] + Maltose [cytosol] + Phosphate [cytosol]
   Genes: malE [b4034] and malF [b4033] and malG [b4032] and malK [b4035]

178. Mannose-6-phosphate transport via phosphate antiport (periplasm)
   D-Mannose 6-phosphate [periplasm] + 2 Phosphate [cytosol] => 2 Phosphate [periplasm] + D-Mannose 6-phosphate [cytosol]
   Genes: uhpT [b3666]

179. 2-O-alpha-mannosyl-D-glycerate transport via PEP:Pyr PTS (periplasm)
   Phosphoenolpyruvate [cytosol] + 2(alpha-D-Mannosyl)-D-glycerate [periplasm] => Pyruvate [cytosol] + 2(alpha-D-Mannosyl-6-phosphate)-D-glycerate [cytosol]
   Genes: mngA [b0731] and ptsH [b2415] and ptsI [b2416]

180. D-mannose transport via PEP:Pyr PTS (periplasm)
   Phosphoenolpyruvate [cytosol] + D-Mannose [periplasm] => Pyruvate [cytosol] + D-Mannose 6-phosphate [cytosol]
   Genes: manX [b1817] and manY [b1818] and manZ [b1819] and ptsH [b2415] and ptsI [b2416]

181. Methanol reversible transport via diffusion (periplasm)
   Methanol [periplasm] <=> Methanol [cytosol]
   Genes: none (spontaneous)

182. L-methionine S-oxide transport via ABC system (periplasm)
   H2O [cytosol] + ATP [cytosol] + L-Methionine Sulfoxide [periplasm] => L-Methionine Sulfoxide [cytosol] + H+ [cytosol] + ADP [cytosol] + Phosphate [cytosol]

183. L-methionine R-oxide transport via ABC system (periplasm)
   H2O [cytosol] + L-methionine-R-sulfoxide [periplasm] + ATP [cytosol] => L-methionine-R-sulfoxide [cytosol] + H+ [cytosol] + ADP [cytosol] + Phosphate [cytosol]

184. L-methionine transport via ABC system (periplasm)
   H2O [cytosol] + L-Methionine [periplasm] + ATP [cytosol] => H+ [cytosol] + ADP [cytosol] + Phosphate [cytosol] + L-Methionine [cytosol]
   Genes: metI [b0198] and metN [b0199] and metQ [b0197]

185. S-methylmethionine permease (periplasm)
   H+ [periplasm] + S-Methyl-L-methionine [periplasm] => H+ [cytosol] + S-Methyl-L-methionine [cytosol]
   Genes: mmuP [b0260]

186. Mannitol transport via PEP:Pyr PTS (periplasm)
   Phosphoenolpyruvate [cytosol] + D-Mannitol [periplasm] => Pyruvate [cytosol] + D-Mannitol 1-phosphate [cytosol]
   Genes: mtlA [b3599] and ptsH [b2415] and ptsI [b2416]

187. Manganese (Mn+2) transport in via proton symport (periplasm)
   Mn2+ [periplasm] + H+ [periplasm] => Mn2+ [cytosol] + H+ [cytosol]
   Genes: mntH [b2392]

188. Methanesulfonate transport via ABC system (periplasm)
   H2O [cytosol] + ATP [cytosol] + Methanesulfonate [periplasm] => Methanesulfonate [cytosol] + ADP [cytosol] + Phosphate [cytosol] + H+ [cytosol]
   Genes: ssuA [b0936] and ssuB [b0933] and ssuC [b0934]

189. Nicotinic acid uptake (periplasm)
   Nicotinate [periplasm] => Nicotinate [cytosol]

190. NMN permease (periplasm)
   NMN [periplasm] => NMN [cytosol]
   Genes: pnuC [b0751]

191. NMN transport via NMN glycohydrolase (periplasm), EC 3.2.2.14
   H2O [cytosol] + NMN [periplasm] => Nicotinamide [cytosol] + Alpha-D-Ribose 5-phosphate [cytosol] + H+ [cytosol]

192. Orotate transport via proton symport (2 H) (periplasm)
   2 H+ [periplasm] + Orotate [periplasm] => Orotate [cytosol] + 2 H+ [cytosol]
   Genes: dctA [b3528]

193. Phosphatidate transport via ABC system (n-C12:0, periplasm)
   H2O [cytosol] + ATP [cytosol] + 1,2-didodecanoyl-sn-glycerol 3-phosphate [cytosol] => 1,2-didodecanoyl-sn-glycerol 3-phosphate [periplasm] + H+ [cytosol] + ADP [cytosol] + Phosphate [cytosol]
   Genes: msbA [b0914]

194. Phosphatidate transport via ABC system (n-C14:0, periplasm)
   H2O [cytosol] + 1,2-ditetradecanoyl-sn-glycerol 3-phosphate [cytosol] + ATP [cytosol] => 1,2-ditetradecanoyl-sn-glycerol 3-phosphate [periplasm] + H+ [cytosol] + ADP [cytosol] + Phosphate [cytosol]
   Genes: msbA [b0914]

195. Phosphatidate transport via ABC system (n-C14:1, periplasm)
   H2O [cytosol] + ATP [cytosol] + 1,2-ditetradec-7-enoyl-sn-glycerol 3-phosphate [cytosol] => 1,2-ditetradec-7-enoyl-sn-glycerol 3-phosphate [periplasm] + H+ [cytosol] + ADP [cytosol] + Phosphate [cytosol]
   Genes: msbA [b0914]

196. Phosphatidate transport via ABC system (n-C16:0, periplasm)
   H2O [cytosol] + ATP [cytosol] + 1,2-dihexadecanoyl-sn-glycerol 3-phosphate [cytosol] => 1,2-dihexadecanoyl-sn-glycerol 3-phosphate [periplasm] + H+ [cytosol] + ADP [cytosol] + Phosphate [cytosol]
   Genes: msbA [b0914]

197. Phosphatidate transport via ABC system (n-C16:1, periplasm)
   H2O [cytosol] + ATP [cytosol] + 1,2-dihexadec-9-enoyl-sn-glycerol 3-phosphate [cytosol] => 1,2-dihexadec-9-enoyl-sn-glycerol 3-phosphate [periplasm] + H+ [cytosol] + ADP [cytosol] + Phosphate [cytosol]
   Genes: msbA [b0914]

198. Phosphatidate transport via ABC system (n-C18:0, periplasm)
   H2O [cytosol] + ATP [cytosol] + 1,2-dioctadecanoyl-sn-glycerol 3-phosphate [cytosol] => 1,2-dioctadecanoyl-sn-glycerol 3-phosphate [periplasm] + H+ [cytosol] + ADP [cytosol] + Phosphate [cytosol]
   Genes: msbA [b0914]

199. Phosphatidate transport via ABC system (n-C18:1, periplasm)
   H2O [cytosol] + ATP [cytosol] + 1,2-dioctadec-11-enoyl-sn-glycerol 3-phosphate [cytosol] => 1,2-dioctadec-11-enoyl-sn-glycerol 3-phosphate [periplasm] + H+ [cytosol] + ADP [cytosol] + Phosphate [cytosol]
   Genes: msbA [b0914]

200. Phenylacetaldehyde reversible transport via proton symport (periplasm)
   Phenylacetaldehyde [periplasm] + H+ [periplasm] <=> H+ [cytosol] + Phenylacetaldehyde [cytosol]

201. Phosphatidylethanolamine transport via ABC system (n-C12:0, periplasm)
   Phosphatidylethanolamine (didodecanoyl, n-C12:0) [cytosol] + H2O [cytosol] + ATP [cytosol] => Phosphatidylethanolamine (didodecanoyl, n-C12:0) [periplasm] + H+ [cytosol] + ADP [cytosol] + Phosphate [cytosol]
   Genes: msbA [b0914]

202. Phosphatidylethanolamine transport via ABC system (n-C14:0, periplasm)
   H2O [cytosol] + ATP [cytosol] + Phosphatidylethanolamine (ditetradecanoyl, n-C14:0) [cytosol] => Phosphatidylethanolamine (ditetradecanoyl, n-C14:0) [periplasm] + H+ [cytosol] + ADP [cytosol] + Phosphate [cytosol]
   Genes: msbA [b0914]

203. Phosphatidylethanolamine transport via ABC system (n-C14:1, periplasm)
   H2O [cytosol] + ATP [cytosol] + Phosphatidylethanolamine (ditetradec-7-enoyl, n-C14:1) [cytosol] => Phosphatidylethanolamine (ditetradec-7-enoyl, n-C14:1) [periplasm] + H+ [cytosol] + ADP [cytosol] + Phosphate [cytosol]
   Genes: msbA [b0914]

204. Phosphatidylethanolamine transport via ABC system (n-C16:0, periplasm)
   H2O [cytosol] + ATP [cytosol] + Phosphatidylethanolamine (dihexadecanoyl, n-C16:0) [cytosol] => Phosphatidylethanolamine (dihexadecanoyl, n-C16:0) [periplasm] + H+ [cytosol] + ADP [cytosol] + Phosphate [cytosol]
   Genes: msbA [b0914]

205. Phosphatidylethanolamine transport via ABC system (n-C16:1, periplasm)
   H2O [cytosol] + ATP [cytosol] + Phosphatidylethanolamine (dihexadec-9enoyl, n-C16:1) [cytosol] => Phosphatidylethanolamine (dihexadec-9enoyl, n-C16:1) [periplasm] + H+ [cytosol] + ADP [cytosol] + Phosphate [cytosol]
   Genes: msbA [b0914]

206. Phosphatidylethanolamine transport via ABC system (n-C18:0, periplasm)
   H2O [cytosol] + Phosphatidylethanolamine (dioctadecanoyl, n-C18:0) [cytosol] + ATP [cytosol] => Phosphatidylethanolamine (dioctadecanoyl, n-C18:0) [periplasm] + H+ [cytosol] + ADP [cytosol] + Phosphate [cytosol]
   Genes: msbA [b0914]

207. Phosphatidylethanolamine transport via ABC system (n-C18:1, periplasm)
   H2O [cytosol] + ATP [cytosol] + Phosphatidylethanolamine (dioctadec-11-enoyl, n-C18:1) [cytosol] => Phosphatidylethanolamine (dioctadec-11-enoyl, n-C18:1) [periplasm] + H+ [cytosol] + ADP [cytosol] + Phosphate [cytosol]
   Genes: msbA [b0914]

208. Phosphatidylglycerol transport via ABC system (n-C12:0, periplasm)
   H2O [cytosol] + ATP [cytosol] + Phosphatidylglycerol (didodecanoyl, n-C12:0) [cytosol] => Phosphatidylglycerol (didodecanoyl, n-C12:0) [periplasm] + H+ [cytosol] + ADP [cytosol] + Phosphate [cytosol]
   Genes: msbA [b0914]

209. Phosphatidylglycerol transport via ABC system (n-C14:0, periplasm)
   ATP [cytosol] + H2O [cytosol] + Phosphatidylglycerol (ditetradecanoyl, n-C14:0) [cytosol] => Phosphatidylglycerol (ditetradecanoyl, n-C14:0) [periplasm] + H+ [cytosol] + ADP [cytosol] + Phosphate [cytosol]
   Genes: msbA [b0914]

210. Phosphatidylglycerol transport via ABC system (n-C14:1, periplasm)
   H2O [cytosol] + ATP [cytosol] + Phosphatidylglycerol (ditetradec-7-enoyl, n-C14:1) [cytosol] => Phosphatidylglycerol (ditetradec-7-enoyl, n-C14:1) [periplasm] + H+ [cytosol] + ADP [cytosol] + Phosphate [cytosol]
   Genes: msbA [b0914]

211. Phosphatidylglycerol transport via ABC system (n-C16:0, periplasm)
   H2O [cytosol] + Phosphatidylglycerol (dihexadecanoyl, n-C16:0) [cytosol] + ATP [cytosol] => Phosphatidylglycerol (dihexadecanoyl, n-C16:0) [periplasm] + H+ [cytosol] + ADP [cytosol] + Phosphate [cytosol]
   Genes: msbA [b0914]

212. Phosphatidylglycerol transport via ABC system (n-C16:1, periplasm)
   H2O [cytosol] + ATP [cytosol] + Phosphatidylglycerol (dihexadec-9-enoyl, n-C16:1) [cytosol] => Phosphatidylglycerol (dihexadec-9-enoyl, n-C16:1) [periplasm] + H+ [cytosol] + ADP [cytosol] + Phosphate [cytosol]
   Genes: msbA [b0914]

213. Phosphatidylglycerol transport via ABC system (n-C18:0, periplasm)
   H2O [cytosol] + ATP [cytosol] + Phosphatidylglycerol (dioctadecanoyl, n-C18:0) [cytosol] => ADP [cytosol] + H+ [cytosol] + Phosphatidylglycerol (dioctadecanoyl, n-C18:0) [periplasm] + Phosphate [cytosol]
   Genes: msbA [b0914]

214. Phosphatidylglycerol transport via ABC system (n-C18:1, periplasm)
   H2O [cytosol] + ATP [cytosol] + Phosphatidylglycerol (dioctadec-11-enoyl, n-C18:1) [cytosol] => Phosphatidylglycerol (dioctadec-11-enoyl, n-C18:1) [periplasm] + H+ [cytosol] + ADP [cytosol] + Phosphate [cytosol]
   Genes: msbA [b0914]

215. Phosphatidylglycerophosphate transport via ABC system (n-C12:0, periplasm)
   H2O [cytosol] + ATP [cytosol] + Phosphatidylglycerophosphate (didodecanoyl, n-C12:0) [cytosol] => H+ [cytosol] + ADP [cytosol] + Phosphate [cytosol] + Phosphatidylglycerophosphate (didodecanoyl, n-C12:0) [periplasm]
   Genes: msbA [b0914]

216. Phosphatidylglycerophosphate transport via ABC system (n-C14:0, periplasm)
   H2O [cytosol] + ATP [cytosol] + Phosphatidylglycerophosphate (ditetradecanoyl, n-C14:0) [cytosol] => Phosphatidylglycerophosphate (ditetradecanoyl, n-C14:0) [periplasm] + H+ [cytosol] + ADP [cytosol] + Phosphate [cytosol]
   Genes: msbA [b0914]

217. Phosphatidylglycerophosphate transport via ABC system (n-C14:1, periplasm)
   ATP [cytosol] + H2O [cytosol] + Phosphatidylglycerophosphate (ditetradec-7-enoyl, n-C14:1) [cytosol] => Phosphatidylglycerophosphate (ditetradec-7-enoyl, n-C14:1) [periplasm] + H+ [cytosol] + ADP [cytosol] + Phosphate [cytosol]
   Genes: msbA [b0914]

218. Phosphatidylglycerophosphate transport via ABC system (n-C16:0, periplasm)
   H2O [cytosol] + ATP [cytosol] + Phosphatidylglycerophosphate (dihexadecanoyl, n-C16:0) [cytosol] => Phosphatidylglycerophosphate (dihexadecanoyl, n-C16:0) [periplasm] + H+ [cytosol] + ADP [cytosol] + Phosphate [cytosol]
   Genes: msbA [b0914]

219. Phosphatidylglycerophosphate transport via ABC system (n-C16:1, periplasm)
   H2O [cytosol] + Phosphatidylglycerophosphate (dihexadec-9-enoyl, n-C16:1) [cytosol] + ATP [cytosol] => Phosphatidylglycerophosphate (dihexadec-9-enoyl, n-C16:1) [periplasm] + H+ [cytosol] + ADP [cytosol] + Phosphate [cytosol]
   Genes: msbA [b0914]

220. Phosphatidylglycerophosphate transport via ABC system (n-C18:0, periplasm)
   H2O [cytosol] + ATP [cytosol] + Phosphatidylglycerophosphate (dioctadecanoyl, n-C18:0) [cytosol] => H+ [cytosol] + ADP [cytosol] + Phosphate [cytosol] + Phosphatidylglycerophosphate (dioctadecanoyl, n-C18:0) [periplasm]
   Genes: msbA [b0914]

221. Phosphatidylglycerophosphate transport via ABC system (n-C18:1, periplasm)
   H2O [cytosol] + ATP [cytosol] + Phosphatidylglycerophosphate (dioctadec-11-enoyl, n-C18:1) [cytosol] => Phosphatidylglycerophosphate (dioctadec-11-enoyl, n-C18:1) [periplasm] + H+ [cytosol] + ADP [cytosol] + Phosphate [cytosol]
   Genes: msbA [b0914]

222. Protoheme transport via ABC system (periplasm), EC 3.6.3.41
   H2O [cytosol] + ATP [cytosol] + Protoheme [cytosol] => H+ [cytosol] + ADP [cytosol] + Phosphate [cytosol] + Protoheme [periplasm]
   Genes: ccmA [b2201] and ccmB [b2200] and ccmC [b2199] and ccmD [b2198] and ccmE [b2197]

223. L-phenylalanine reversible transport via proton symport (periplasm)
   L-Phenylalanine [periplasm] + H+ [periplasm] <=> H+ [cytosol] + L-Phenylalanine [cytosol]
   Genes: yddG [b1473] or aroP [b0112] or pheP [b0576]

224. Pantothenate sodium symporter (periplasm)
   Sodium [periplasm] + (R)-Pantothenate [periplasm] => Sodium [cytosol] + (R)-Pantothenate [cytosol]
   Genes: panF [b3258]

225. Propanal transport via channel (periplasm)
   Propanal [cytosol] <=> Propanal [periplasm]

226. Na+/Propionate symporter (periplasm)
   Sodium [periplasm] + Propionate (n-C3:0) [periplasm] => Propionate (n-C3:0) [cytosol] + Sodium [cytosol]
   Genes: putP [b1015]

227. 3-phenylpropionate transport via proton symport, reversible (periplasm)
   Phenylpropanoate [periplasm] + H+ [periplasm] <=> Phenylpropanoate [cytosol] + H+ [cytosol]
   Genes: hcaT [b2536]

228. L-Prolinylglycine (Pro-Gly) transport via ABC system (periplasm)
   H2O [cytosol] + ATP [cytosol] + L-Prolinylglycine [periplasm] => L-Prolinylglycine [cytosol] + H+ [cytosol] + ADP [cytosol] + Phosphate [cytosol]
   Genes: dppA [b3544] and dppB [b3543] and dppC [b3542] and dppD [b3541] and dppF [b3540]

229. L-proline transport via ABC system (periplasm)
   H2O [cytosol] + ATP [cytosol] + L-Proline [periplasm] => L-Proline [cytosol] + H+ [cytosol] + ADP [cytosol] + Phosphate [cytosol]
   Genes: proV [b2677] and proW [b2678] and proX [b2679]

230. L-proline reversible transport via proton symport (periplasm)
   L-Proline [periplasm] + H+ [periplasm] <=> L-Proline [cytosol] + H+ [cytosol]
   Genes: proP [b4111]

231. Na+/Proline-L symporter (periplasm)
   Sodium [periplasm] + L-Proline [periplasm] => L-Proline [cytosol] + Sodium [cytosol]
   Genes: putP [b1015]

232. Psicoselysine transport via proton symport (periplasm)
   H+ [periplasm] + Psicoselysine [periplasm] => Psicoselysine [cytosol] + H+ [cytosol]
   Genes: frlA [b3370]

233. Putrescine transport via ABC system (periplasm), EC 3.6.3.31
   H2O [cytosol] + ATP [cytosol] + Putrescine [periplasm] => H+ [cytosol] + ADP [cytosol] + Putrescine [cytosol] + Phosphate [cytosol]
   Genes: (potF [b0854] and potG [b0855] and potH [b0856] and potI [b0857]) or (potA [b1126] and potB [b1125] and potC [b1124] and potD [b1123]) or (ydcS [b1440] and ydcT [b1441] and ydcU [b1442] and ydcV [b1443])

234. Putrescine/ornithine antiporter (periplasm)
   Putrescine [periplasm] + Ornithine [cytosol] <=> Putrescine [cytosol] + Ornithine [periplasm]
   Genes: potE [b0692]

235. Arginine/ornithine antiporter (periplasm)
   Ornithine [cytosol] + L-Arginine [periplasm] <=> L-Arginine [cytosol] + Ornithine [periplasm]
   Genes: ydgI [b1605]

236. Arginine/agmatine antiport (periplasm)
   Agmatine [cytosol] + L-Arginine [periplasm] <=> Agmatine [periplasm] + L-Arginine [cytosol]
   Genes: adiC [b4115]

237. L-arginine transport out via proton antiport (cytoplasm to periplasm)
   L-Arginine [cytosol] + H+ [periplasm] => H+ [cytosol] + L-Arginine [periplasm]
   Genes: argO [b2923]

238. L-arginine transport via ABC system (periplasm), EC 3.6.3.21
   H2O [cytosol] + ATP [cytosol] + L-Arginine [periplasm] => L-Arginine [cytosol] + H+ [cytosol] + ADP [cytosol] + Phosphate [cytosol]
   Genes: (argT [b2310] and hisM [b2307] and hisP [b2306] and hisQ [b2308]) or (artI [b0863] and artJ [b0860] and artM [b0861] and artP [b0864] and artQ [b0862])

239. Ornithine transport via ABC system (periplasm), EC 3.6.3.21
   H2O [cytosol] + ATP [cytosol] + Ornithine [periplasm] => Ornithine [cytosol] + H+ [cytosol] + ADP [cytosol] + Phosphate [cytosol]
   Genes: argT [b2310] and hisM [b2307] and hisP [b2306] and hisQ [b2308]

240. Putrescine transport in via proton symport
   Putrescine [periplasm] + H+ [periplasm] => Putrescine [cytosol] + H+ [cytosol]
   Genes: puuP [b1296] or potE [b0692]

241. Pyridoxamine import
   Pyridoxamine [periplasm] => Pyridoxamine [cytosol]

242. Pyridoxine import
   Pyridoxine [periplasm] => Pyridoxine [cytosol]

243. Pyridoxal import
   Pyridoxal [periplasm] => Pyridoxal [cytosol]

244. Quinate transport (periplasm)
   Quinate [periplasm] <=> Quinate [cytosol]

245. D-ribose transport via ABC system (periplasm), EC 3.6.3.17
   H2O [cytosol] + ATP [cytosol] + D-Ribose [periplasm] => H+ [cytosol] + ADP [cytosol] + Phosphate [cytosol] + D-Ribose [cytosol]
   Genes: (yjfF [b4231] and ytfQ [b4227] and ytfR [b4485] and ytfT [b4230]) or (rbsA [b3749] and rbsB [b3751] and rbsC [b3750] and rbsD [b3748]) or (alsA [b4087] and alsB [b4088] and alsC [b4086])

246. L-rhamnose transport via proton symport (periplasm)
   L-Rhamnose [periplasm] + H+ [periplasm] => L-Rhamnose [cytosol] + H+ [cytosol]
   Genes: rhaT [b3907]

247. D-sorbitol transport via PEP:Pyr PTS (periplasm)
   Phosphoenolpyruvate [cytosol] + D-Sorbitol [periplasm] => Pyruvate [cytosol] + D-Sorbitol 6-phosphate [cytosol]
   Genes: ptsH [b2415] and ptsI [b2416] and srlA [b2702] and srlB [b2704] and srlE [b2703]

248. L-serine reversible transport via proton symport (periplasm)
   L-Serine [periplasm] + H+ [periplasm] <=> L-Serine [cytosol] + H+ [cytosol]
   Genes: sdaC [b2796] or tdcC [b3116]

249. L-serine via sodium symport (periplasm)
   Sodium [periplasm] + L-Serine [periplasm] => L-Serine [cytosol] + Sodium [cytosol]
   Genes: sstT [b3089]

250. Shikimate transport in via proton symport (periplasm)
   H+ [periplasm] + Shikimate [periplasm] => Shikimate [cytosol] + H+ [cytosol]
   Genes: shiA [b1981]

251. Sucrose transport via PEP:Pyr  (periplasm)
   Sucrose [periplasm] + Phosphoenolpyruvate [cytosol] => Sucrose 6-phosphate [cytosol] + Pyruvate [cytosol]
   Genes: crr [b2417] and murP [b2429] and ptsH [b2415] and ptsI [b2416]

252. Sulfoacetate transport via ABC system (periplasm)
   H2O [cytosol] + Sulfoacetate [periplasm] + ATP [cytosol] => Sulfoacetate [cytosol] + H+ [cytosol] + ADP [cytosol] + Phosphate [cytosol]
   Genes: ssuA [b0936] and ssuB [b0933] and ssuC [b0934]

253. D-tartrate transport via proton symport (3 H) (periplasm)
   D-tartrate [periplasm] + 3 H+ [periplasm] => D-tartrate [cytosol] + 3 H+ [cytosol]
   Genes: dcuB [b4123]

254. Taurine transport via ABC system (periplasm), EC 3.6.3.36
   H2O [cytosol] + ATP [cytosol] + Taurine [periplasm] => Taurine [cytosol] + H+ [cytosol] + ADP [cytosol] + Phosphate [cytosol]
   Genes: tauA [b0365] and tauB [b0366] and tauC [b0367]

255. Thymidine transport in via proton symport (periplasm)
   Thymidine [periplasm] + H+ [periplasm] => H+ [cytosol] + Thymidine [cytosol]
   Genes: nupC [b2393] or nupG [b2964]

256. Thymidine transport in via proton symport (periplasm)
   Thymidine [periplasm] + H+ [periplasm] <=> H+ [cytosol] + Thymidine [cytosol]
   Genes: xapB [b2406]

257. Thiamine transport via ABC system (periplasm)
   H2O [cytosol] + ATP [cytosol] + Thiamin [periplasm] => Thiamin [cytosol] + H+ [cytosol] + ADP [cytosol] + Phosphate [cytosol]
   Genes: thiB [b0068] and thiP [b0067] and thiQ [b0066]

258. Thymine transport out via proton antiport (periplasm)
   H+ [periplasm] + Thymine [cytosol] => H+ [cytosol] + Thymine [periplasm]

259. Trehalose transport via PEP:Pyr PTS (periplasm), EC 2.7.1.69
   Phosphoenolpyruvate [cytosol] + Trehalose [periplasm] => Alpha,alpha'-Trehalose 6-phosphate [cytosol] + Pyruvate [cytosol]
   Genes: crr [b2417] and ptsH [b2415] and ptsI [b2416] and treB [b4240]

260. L-tryptophan reversible transport via proton symport (periplasm)
   H+ [periplasm] + L-Tryptophan [periplasm] <=> H+ [cytosol] + L-Tryptophan [cytosol]
   Genes: mtr [b3161] or tnaB [b3709] or yddG [b1473] or aroP [b0112]

261. L-tyrosine reversible transport via proton symport (periplasm)
   L-Tyrosine [periplasm] + H+ [periplasm] <=> H+ [cytosol] + L-Tyrosine [cytosol]
   Genes: yddG [b1473] or tyrP [b1907] or aroP [b0112] or pheP [b0576]

262. Uracil transport in via proton symport (periplasm)
   Uracil [periplasm] + H+ [periplasm] => Uracil [cytosol] + H+ [cytosol]
   Genes: uraA [b2497]

263. Uracil transport in via proton symport (periplasm)
   Uracil [periplasm] + H+ [periplasm] <=> Uracil [cytosol] + H+ [cytosol]
   Genes: rutG [b1006]

264. Urea transport via facilitate diffusion (periplasm)
   Urea [periplasm] <=> Urea [cytosol]
   Genes: glpF [b3927]

265. Uridine transport in via proton symport (periplasm)
   Uridine [periplasm] + H+ [periplasm] => Uridine [cytosol] + H+ [cytosol]
   Genes: nupC [b2393] or nupG [b2964]

266. Uridine transport in via proton symport (periplasm)
   Uridine [periplasm] + H+ [periplasm] <=> Uridine [cytosol] + H+ [cytosol]
   Genes: xapB [b2406]

267. L-valine transport via ABC system (periplasm)
   H2O [cytosol] + ATP [cytosol] + L-Valine [periplasm] => H+ [cytosol] + ADP [cytosol] + Phosphate [cytosol] + L-Valine [cytosol]
   Genes: livF [b3454] and livG [b3455] and livH [b3457] and livJ [b3460] and livM [b3456]

268. L-valine reversible transport via proton symport (periplasm)
   L-Valine [periplasm] + H+ [periplasm] <=> H+ [cytosol] + L-Valine [cytosol]
   Genes: brnQ [b0401] or (ygaH [b2683] and ygaZ [b2682])

269. Xanthine transport in via proton symport (periplasm)
   H+ [periplasm] + Xanthine [periplasm] => Xanthine [cytosol] + H+ [cytosol]
   Genes: xanP [b3654] or xanQ [b2882]

270. Xanthine reversible transport (periplasm)
   Xanthine [periplasm] <=> Xanthine [cytosol]

271. Xanthosine transport via proton symport (periplasm)
   Xanthosine [periplasm] + H+ [periplasm] <=> H+ [cytosol] + Xanthosine [cytosol]
   Genes: xapB [b2406]

272. L-xylulose transport in via proton symport (periplasm)
   L-Xylulose [periplasm] + H+ [periplasm] => L-Xylulose [cytosol] + H+ [cytosol]
   Genes: yiaM [b3577] and yiaN [b3578] and yiaO [b3579]

273. D-xylose transport via ABC system (periplasm)
   H2O [cytosol] + ATP [cytosol] + D-Xylose [periplasm] => H+ [cytosol] + ADP [cytosol] + Phosphate [cytosol] + D-Xylose [cytosol]
   Genes: xylF [b3566] and xylG [b3567] and xylH [b3568]

274. D-xylose transport in via proton symport (periplasm)
   H+ [periplasm] + D-Xylose [periplasm] => D-Xylose [cytosol] + H+ [cytosol]
   Genes: xylE [b4031]

275. L-arabinose transport via ABC system (periplasm), EC 3.6.3.17
   H2O [cytosol] + ATP [cytosol] + L-Arabinose [periplasm] => H+ [cytosol] + ADP [cytosol] + Phosphate [cytosol] + L-Arabinose [cytosol]
   Genes: araF [b1901] and araG [b1900] and araH [b4460]

276. L-arabinose transport via proton symport (periplasm)
   L-Arabinose [periplasm] + H+ [periplasm] <=> H+ [cytosol] + L-Arabinose [cytosol]
   Genes: araE [b2841]

277. L-arabinose transport via proton antiport (periplasm)
   H+ [periplasm] + L-Arabinose [cytosol] => L-Arabinose [periplasm] + H+ [cytosol]
   Genes: ydeA [b1528]

278. Lysine/Cadaverine antiporter (periplasm)
   H+ [periplasm] + L-Lysine [periplasm] + 1,5-Diaminopentane [cytosol] => L-Lysine [cytosol] + 1,5-Diaminopentane [periplasm] + H+ [cytosol]
   Genes: cadB [b4132]

279. L-lysine transport out via proton antiport (cytoplasm to periplasm)
   L-Lysine [cytosol] + H+ [periplasm] => H+ [cytosol] + L-Lysine [periplasm]
   Genes: argO [b2923]

280. L-lysine transport via ABC system (periplasm), EC 3.6.3.21
   H2O [cytosol] + ATP [cytosol] + L-Lysine [periplasm] => L-Lysine [cytosol] + H+ [cytosol] + ADP [cytosol] + Phosphate [cytosol]
   Genes: argT [b2310] and hisM [b2307] and hisP [b2306] and hisQ [b2308]

281. L-lysine transport in via proton symport (periplasm)
   H+ [periplasm] + L-Lysine [periplasm] => L-Lysine [cytosol] + H+ [cytosol]
   Genes: lysP [b2156]

282. Citrate transport out via proton antiport (periplasm)
   H+ [periplasm] + Citrate [cytosol] => Citrate [periplasm] + H+ [cytosol]

283. Citrate transport via succinate antiport (periplasm)
   Succinate [cytosol] + Citrate [periplasm] => Succinate [periplasm] + Citrate [cytosol]
   Genes: citT [b0612]

284. Succinate transport via proton symport (2 H) (periplasm)
   Succinate [periplasm] + 2 H+ [periplasm] => Succinate [cytosol] + 2 H+ [cytosol]
   Genes: dctA [b3528]

285. Succinate transport out via proton antiport (periplasm)
   Succinate [cytosol] + H+ [periplasm] => Succinate [periplasm] + H+ [cytosol]

286. Succintate transport via proton symport (3 H) (periplasm)
   Succinate [periplasm] + 3 H+ [periplasm] => Succinate [cytosol] + 3 H+ [cytosol]
   Genes: dcuB [b4123] or dcuA [b4138]

287. Tartrate/succinate antiporter (periplasm)
   L-tartrate [periplasm] + Succinate [cytosol] <=> Succinate [periplasm] + L-tartrate [cytosol]
   Genes: ttdT [b3063]

288. D-carnitine transport via ABC system (periplasm)
   H2O [cytosol] + ATP [cytosol] + D-Carnitine [periplasm] => H+ [cytosol] + ADP [cytosol] + Phosphate [cytosol] + D-Carnitine [cytosol]
   Genes: proV [b2677] and proW [b2678] and proX [b2679]

289. D-carnitine outward transport (H+ antiport)
   D-Carnitine [periplasm] + H+ [periplasm] <=> H+ [cytosol] + D-Carnitine [cytosol]
   Genes: proP [b4111]

290. L-carnitine/D-carnitine antiporter (periplasm)
   L-Carnitine [periplasm] + D-Carnitine [cytosol] => L-Carnitine [cytosol] + D-Carnitine [periplasm]
   Genes: caiT [b0040]

291. L-cysteine export via ABC system (cytoplasm to periplasm), EC 3.6.3.21
   L-Cysteine [cytosol] + H2O [cytosol] + ATP [cytosol] => L-Cysteine [periplasm] + H+ [cytosol] + ADP [cytosol] + Phosphate [cytosol]
   Genes: cydC [b0886] and cydD [b0887]

292. L-cysteine uptake via ABC system (periplasm), EC 3.6.3.21
   H2O [cytosol] + ATP [cytosol] + L-Cysteine [periplasm] => L-Cysteine [cytosol] + H+ [cytosol] + ADP [cytosol] + Phosphate [cytosol]

293. L-cysteine export via facilitated transport
   L-Cysteine [cytosol] => L-Cysteine [periplasm]
   Genes: eamB [b2578] or eamA [b1533]

294. Formate transport via proton symport (uptake only, periplasm)
   H+ [periplasm] + Formate [periplasm] => Formate [cytosol] + H+ [cytosol]
   Genes: focA [b0904] or focB [b2492]

295. Formate transport via diffusion (cytoplasm to periplasm)
   Formate [cytosol] => Formate [periplasm]
   Genes: focA [b0904] or focB [b2492]

296. Glutathione export via ABC system (cytoplasm to periplasm)
   H2O [cytosol] + ATP [cytosol] + Reduced glutathione [cytosol] => Reduced glutathione [periplasm] + H+ [cytosol] + ADP [cytosol] + Phosphate [cytosol]
   Genes: cydC [b0886] and cydD [b0887]

297. Reduced glutathione via ABC system (periplasm)
   H2O [cytosol] + ATP [cytosol] + Reduced glutathione [periplasm] => H+ [cytosol] + ADP [cytosol] + Phosphate [cytosol] + Reduced glutathione [cytosol]
   Genes: gsiA [b0829] and gsiB [b0830] and gsiC [b0831] and gsiD [b0832]

298. Indole transport via proton symport, irreversible (periplasm)
   H+ [cytosol] + Indole [cytosol] => H+ [periplasm] + Indole [periplasm]
   Genes: (acrE [b3265] and acrF [b3266]) and tolC [b3035]

299. Indole transport via proton symport, reversible (periplasm)
   H+ [periplasm] + Indole [periplasm] <=> H+ [cytosol] + Indole [cytosol]
   Genes: mtr [b3161]

300. Lactose transport via proton aniport (periplasm)
   Lactose [cytosol] + H+ [periplasm] => Lactose [periplasm] + H+ [cytosol]
   Genes: setB [b2170] or setA [b0070] or ydeA [b1528]

301. Lactose transport via proton symport (periplasm)
   Lactose [periplasm] + H+ [periplasm] <=> Lactose [cytosol] + H+ [cytosol]
   Genes: lacY [b0343]

302. Malate transport via proton symport (2 H) (periplasm)
   L-Malate [periplasm] + 2 H+ [periplasm] => L-Malate [cytosol] + 2 H+ [cytosol]
   Genes: dctA [b3528]

303. L-malate transport out via proton antiport (periplasm)
   L-Malate [cytosol] + H+ [periplasm] => L-Malate [periplasm] + H+ [cytosol]

304. Malate transport via proton symport (3 H) (periplasm)
   L-Malate [periplasm] + 3 H+ [periplasm] => L-Malate [cytosol] + 3 H+ [cytosol]
   Genes: dcuB [b4123] or dcuA [b4138]

305. Melibiose transport in via symport (periplasm)
   Melibiose [periplasm] + H+ [periplasm] => Melibiose [cytosol] + H+ [cytosol]
   Genes: melB [b4120]

306. Melibiose transport in via antiport (periplasm)
   Melibiose [cytosol] + H+ [periplasm] => Melibiose [periplasm] + H+ [cytosol]
   Genes: ydeA [b1528]

307. Spermidine transport via ABC system (periplasm), EC 3.6.3.31
   ATP [cytosol] + H2O [cytosol] + Spermidine [periplasm] => Spermidine [cytosol] + H+ [cytosol] + ADP [cytosol] + Phosphate [cytosol]
   Genes: (potA [b1126] and potB [b1125] and potC [b1124] and potD [b1123]) or (ydcS [b1440] and ydcT [b1441] and ydcU [b1442] and ydcV [b1443])

308. Spermidine transport out via proton antiport (periplasm)
   Spermidine [cytosol] + H+ [periplasm] => Spermidine [periplasm] + H+ [cytosol]
   Genes: mdtI [b1599] and mdtJ [b1600]

309. L-threonine transport via ABC system (periplasm)
   H2O [cytosol] + ATP [cytosol] + L-Threonine [periplasm] => H+ [cytosol] + ADP [cytosol] + L-Threonine [cytosol] + Phosphate [cytosol]
   Genes: livF [b3454] and livG [b3455] and livH [b3457] and livJ [b3460] and livM [b3456]

310. L-threonine efflux transport via proton antiport (periplasm)
   L-Threonine [cytosol] + H+ [periplasm] => L-Threonine [periplasm] + H+ [cytosol]
   Genes: rhtA [b0813] or rhtC [b3823]

311. L-threonine reversible transport via proton symport (periplasm)
   L-Threonine [periplasm] + H+ [periplasm] <=> L-Threonine [cytosol] + H+ [cytosol]
   Genes: tdcC [b3116]

312. L-threonine  via sodium symport (periplasm)
   Sodium [periplasm] + L-Threonine [periplasm] => L-Threonine [cytosol] + Sodium [cytosol]
   Genes: sstT [b3089]